Phenylalanine, tyrosine and tryptophan biosynthesis in Saccharomyces cerevisiae S288C
Subsystem of The Consensus Genome-Scale Metabolic Model of Yeast (hongzhonglu/digital_cell_course), a genome-scale metabolic model of Saccharomyces cerevisiae S288C. It holds 19 reactions and 14 genes.

reaction | equation | compartment | EC | gene rule | PMID
2-deoxy-D-arabino-heptulosonate 7-phosphate synthetase | D-erythrose 4-phosphate + H2O + phosphoenolpyruvate => 7-phospho-2-dehydro-3-deoxy-D-arabino-heptonic acid + phosphate | mitochondrion | 2.5.1.54 | ARO3 [YDR035W] or ARO4 [YBR249C] | -
3-deoxy-D-arabino-heptulosonate 7-phosphate synthetase | D-erythrose 4-phosphate + H2O + phosphoenolpyruvate => 7-phospho-2-dehydro-3-deoxy-D-arabino-heptonic acid + phosphate | cytoplasm | 2.5.1.54 | ARO4 [YBR249C] or ARO3 [YDR035W] | 2880280
3-dehydroquinate synthase | 7-phospho-2-dehydro-3-deoxy-D-arabino-heptonic acid => 3-dehydroquinate + phosphate | cytoplasm | 1.1.1.25, 2.5.1.19, 2.7.1.71, 4.2.1.10, 4.2.3.4 | ARO1 [YDR127W] | 6355828
3-dehydroquinate dehydratase | 3-dehydroquinate => 3-dehydroshikimate + H2O | cytoplasm | 1.1.1.25, 2.5.1.19, 2.7.1.71, 4.2.1.10, 4.2.3.4 | ARO1 [YDR127W] | -
shikimate dehydrogenase | 3-dehydroshikimate + H+ + NADPH => NADP(+) + shikimate | cytoplasm | 1.1.1.25, 2.5.1.19, 2.7.1.71, 4.2.1.10, 4.2.3.4 | ARO1 [YDR127W] | 6355828
prephenate dehydrogenase (NADP) | NADP(+) + prephenate => 3-(4-hydroxyphenyl)pyruvate + CO2 + NADPH | cytoplasm | 1.3.1.13 | TYR1 [YBR166C] | 2697638
tyrosine transaminase | 3-(4-hydroxyphenyl)pyruvate + L-alanine <=> L-tyrosine + pyruvate | cytoplasm | 2.6.1.57, 2.6.1.7 | ARO9 [YHR137W] | 9491082, 9491083
shikimate kinase | ATP + shikimate => 3-phosphoshikimic acid + ADP + H+ | cytoplasm | 1.1.1.25, 2.5.1.19, 2.7.1.71, 4.2.1.10, 4.2.3.4 | ARO1 [YDR127W] | 6355828
3-phosphoshikimate 1-carboxyvinyltransferase | 3-phosphoshikimic acid + phosphoenolpyruvate => 5-O-(1-carboxyvinyl)-3-phosphoshikimic acid + phosphate | cytoplasm | 1.1.1.25, 2.5.1.19, 2.7.1.71, 4.2.1.10, 4.2.3.4 | ARO1 [YDR127W] | 6355828
chorismate synthase | 5-O-(1-carboxyvinyl)-3-phosphoshikimic acid => chorismate + phosphate | cytoplasm | 4.2.3.5 | ARO2 [YGL148W] | 8971708
anthranilate synthase | chorismate + L-glutamine => anthranilate + H+ + L-glutamate + pyruvate | cytoplasm | 4.1.3.27 | TRP2 [YER090W] and TRP3 [YKL211C] | 8001582
anthranilate phosphoribosyltransferase | anthranilate + PRPP => diphosphate + N-(5-phospho-beta-D-ribosyl)anthranilate | cytoplasm | 2.4.2.18 | TRP4 [YDR354W] | -
phosphoribosylanthranilate isomerase | N-(5-phospho-beta-D-ribosyl)anthranilate => 1-(2-carboxyphenylamino)-1-deoxy-D-ribulose 5-phosphate | cytoplasm | 5.3.1.24 | TRP1 [YDR007W] | 348687
indole-3-glycerol-phosphate synthase | 1-(2-carboxyphenylamino)-1-deoxy-D-ribulose 5-phosphate + H+ => 1-C-(indol-3-yl)glycerol 3-phosphate + CO2 + H2O | cytoplasm | 4.1.1.48, 4.1.3.27 | TRP3 [YKL211C] | 6323449
tryptophan synthase (indoleglycerol phosphate) | 1-C-(indol-3-yl)glycerol 3-phosphate + L-serine => glyceraldehyde 3-phosphate + H2O + L-tryptophan | cytoplasm | 4.2.1.20 | TRP5 [YGL026C] | 6342605
tryptophan transaminase | 2-oxoglutarate + L-tryptophan => indole-3-pyruvate + L-glutamate | cytoplasm | 2.6.1.39, 2.6.1.57 | ARO8 [YGL202W] | 9491082, 9491083
phenylalanine transaminase | 2-oxoglutarate + L-phenylalanine <=> keto-phenylpyruvate + L-glutamate | cytoplasm | 2.6.1.39, 2.6.1.57 | ARO8 [YGL202W] | 9491082, 9491083
chorismate mutase | chorismate => prephenate | cytoplasm | 5.4.99.5 | ARO7 [YPR060C] | 3027508
prephenate dehydratase | H+ + prephenate => CO2 + H2O + keto-phenylpyruvate | cytoplasm | 4.2.1.51 | PHA2 [YNL316C] | 7502583